Protein export - Haemophilus influenzae KR494 (serotype f)
KEGG pathway hik03060
Organism: Haemophilus influenzae KR494 (serotype f) (Prokaryotes > Bacteria > other Gammaproteobacteria > Haemophilus)
The steps and any description are KEGG's general ones. This genome's genes are matched to them by orthology.
Class: Genetic Information Processing > Folding, sorting and degradation

## Genes
- secA (HifGL_000536): preprotein translocase subunit SecA [K03070; EC 7.4.2.8]
- secB (HifGL_000355): preprotein translocase subunit SecB [K03071]
- secD (HifGL_000056): preprotein translocase subunit SecD [K03072]
- secE (HifGL_000363): preprotein translocase subunit SecE [K03073]
- secF (HifGL_000057): preprotein translocase subunit SecF [K03074]
- secG (HifGL_000031): preprotein translocase subunit SecG [K03075]
- secY (HifGL_000472): preprotein translocase subunit SecY [K03076]
- lepB (HifGL_001512): signal peptidase I [K03100; EC 3.4.21.89]
- lspA (HifGL_000634): lipoprotein signal peptidase [K03101; EC 3.4.23.36]
- ffh (HifGL_000891): signal recognition particle protein [K03106; EC 3.6.5.4]
- ftsY (HifGL_000443): fused signal recognition particle receptor [K03110]
- tatA (HifGL_000870): sec-independent protein translocase protein TatA [K03116]
- tatB (HifGL_000871): sec-independent protein translocase protein TatB [K03117]
- tatC (HifGL_000872): sec-independent protein translocase protein TatC [K03118]
- yajC (HifGL_000055): preprotein translocase subunit YajC [K03210]
- yidC (HifGL_000627): YidC/Oxa1 family membrane protein insertase [K03217]
